AGORA2 Enterococcus faecalis CH570: Galactose metabolism
Organism: Enterococcus faecalis CH570
8 reactions and 13 genes.

reaction | equation | compartment | EC | gene rule | PMID
galactose-6-phosphate isomerase | 6-Phospho-D-galactose <=> D-Tagatose 6-phosphate | cytosol | 5.3.1.26 | UM5_RS13315 or UM5_RS13310 | -
b-galactosidase | H2O + Lactose => D-Galactose + D-glucose | cytosol | 3.2.1.23 | UM5_RS13175 | -
Galactokinase | ATP + D-Galactose => ADP + D-galactopyranose 1-phosphate + H+ | cytosol | 2.7.1.6 | UM5_RS09630 | -
Galactose-1-Phosphate Uridylyltransferase | D-galactopyranose 1-phosphate + H+ + UTP <=> Diphosphate + UDP-D-galactose(2-) | cytosol | 2.7.7.10, 2.7.7.64 | UM5_RS17430 or UM5_RS09640 | -
UDPglucose 4-Epimerase | UDPglucose <=> UDP-D-galactose(2-) | cytosol | 5.1.3.2 | UM5_RS07535 or UM5_RS14690 or UM5_RS09635 or UM5_RS17435 | -
UDPglucose-Hexose-1-Phosphate Uridylyltransferase | D-galactopyranose 1-phosphate + UDPglucose <=> D-Glucose 1-phosphate + UDP-D-galactose(2-) | cytosol | 2.7.7.12 | - | -
UTP-Glucose-1-Phosphate Uridylyltransferase | D-Glucose 1-phosphate + H+ + UTP <=> Diphosphate + UDPglucose | cytosol | 2.7.7.9 | UM5_RS12900 | -
Tagatose-bisphosphate aldolase | D-Tagatose 1,6-biphosphate <=> Dihydroxyacetone phosphate + Glyceraldehyde 3-phosphate | cytosol | 4.1.2.40 | UM5_RS07785 or UM5_RS13185 | -

Genes: UM5_RS13315, UM5_RS13310, UM5_RS09630, UM5_RS17430, UM5_RS09640, UM5_RS12900, UM5_RS13175, UM5_RS07785, UM5_RS13185, UM5_RS07535, UM5_RS14690, UM5_RS09635, UM5_RS17435